# Integrated stress response (ISR) signaling pathway - Candidatus Palibaumannia cicadellinicola BGSS
KEGG pathway bcib04156
Organism: Candidatus Palibaumannia cicadellinicola BGSS (Prokaryotes > Bacteria > other Gammaproteobacteria > Palibaumannia)
The steps and any description are KEGG's general ones. This genome's genes are matched to them by orthology.
Only part of this genome's gene assignments is listed here.
Class: Cellular Processes > Cell growth and death

Genes:
- IM45_1217: molecular chaperone DnaK [K04043]
- IM45_1295: Heat shock protein 60 family chaperone GroEL [K04077; EC 5.6.1.7]
- IM45_276: molecular chaperone HtpG [K04079]
- IM45_1387: tRNA-Met [K14230]
